Cardiolipin Biosynthesis CL(i-14:0/19:0/i-24:0/a-25:0) (SMP0710865)

Organism: Rattus norvegicus
Category: Metabolite Pathway / Metabolic
Propagated by homology from SMP0245750

Summary:
Cardiolipin (CL) is an important component of the inner mitochondrial membrane where it constitutes about 20% of the total lipid composition. It is essential for the optimal function of numerous enzymes that are involved in mitochondrial energy metabolism (Wikipedia). Cardiolipin biosynthesis occurs mainly in the mitochondria, but there also exists an alternative synthesis route for CDP-diacylglycerol that takes place in the endoplasmic reticulum. This second route may supplement this pathway. All membrane-localized enzymes are coloured dark green in the image. First, dihydroxyacetone phosphate (or glycerone phosphate) from glycolysis is used by the cytosolic enzyme glycerol-3-phosphate dehydrogenase [NAD(+)] to synthesize sn-glycerol 3-phosphate. Second, the mitochondrial outer membrane enzyme glycerol-3-phosphate acyltransferase esterifies an acyl-group to the sn-1 position of sn-glycerol 3-phosphate to form 1-acyl-sn-glycerol 3-phosphate (lysophosphatidic acid or LPA). Third, the enzyme 1-acyl-sn-glycerol-3-phosphate acyltransferase converts LPA into phosphatidic acid (PA or 1,2-diacyl-sn-glycerol 3-phosphate) by esterifying an acyl-group to the sn-2 position of the glycerol backbone. PA is then transferred to the inner mitochondrial membrane to continue cardiolipin synthesis. Fourth, magnesium-dependent phosphatidate cytidylyltransferase catalyzes the conversion of PA into CDP-diacylglycerol. Fifth, CDP-diacylglycerol--glycerol-3-phosphate 3-phosphatidyltransferase synthesizes phosphatidylglycerophosphate (PGP). Sixth, phosphatidylglycerophosphatase and protein-tyrosine phosphatase dephosphorylates PGP to form phosphatidylglycerol (PG). Last, cardiolipin synthase catalyzes the synthesis of cardiolipin by transferring a phosphatidyl group from a second CDP-diacylglycerol to PG. It requires a divalent metal cation cofactor.

References:
PMID 15057822, PMID 22673903, PMID 15489334, PMID 15632090